# Histidine metabolism - Brucella melitensis M28
KEGG pathway bmz00340
Organism: Brucella melitensis M28 (Prokaryotes > Bacteria > Alphaproteobacteria > Brucella)
The steps and any description are KEGG's general ones. This genome's genes are matched to them by orthology.
Only part of this genome's gene assignments is listed here.
Class: Metabolism > Amino acid metabolism

[Histidine biosynthesis, PRPP => histidine (module M00026, complete in this genome)]
(1) 5-Phospho-alpha-D-ribose 1-diphosphate <=> 1-(5-Phospho-D-ribosyl)-ATP. 1-(5-Phospho-D-ribosyl)-ATP + Diphosphate <=> ATP + 5-Phospho-alpha-D-ribose 1-diphosphate (R01071, EC 2.4.2.17). Catalysed by ATP phosphoribosyltransferase: hisG (BM28_B0185); ATP phosphoribosyltransferase regulatory subunit: hisZ (BM28_B0184).
(2) 1-(5-Phospho-D-ribosyl)-ATP => Phosphoribosyl-AMP. 1-(5-Phospho-D-ribosyl)-ATP + H2O <=> Phosphoribosyl-AMP + Diphosphate (R04035, EC 3.6.1.31). Catalysed by phosphoribosyl-ATP pyrophosphohydrolase: hisE (BM28_A2073).
(3) Phosphoribosyl-AMP => 5-(5-Phospho-D-ribosylaminoformimino)-1-(5-phosphoribosyl)-imidazole-4-carboxamide. Phosphoribosyl-AMP + H2O <=> 5-(5-Phospho-D-ribosylaminoformimino)-1-(5-phosphoribosyl)-imidazole-4-carboxamide (R04037, EC 3.5.4.19). Catalysed by phosphoribosyl-AMP cyclohydrolase: hisI (BM28_A1088).
(4) 5-(5-Phospho-D-ribosylaminoformimino)-1-(5-phosphoribosyl)-imidazole-4-carboxamide <=> N-(5'-Phospho-D-1'-ribulosylformimino)-5-amino-1-(5''-phospho-D-ribosyl)-4-imidazolecarboxamide (R04640, EC 5.3.1.16). Catalysed by phosphoribosylformimino-5-aminoimidazole carboxamide ribotide isomerase: hisA (BM28_A2071).
(5) N-(5'-Phospho-D-1'-ribulosylformimino)-5-amino-1-(5''-phospho-D-ribosyl)-4-imidazolecarboxamide => D-erythro-1-(Imidazol-4-yl)glycerol 3-phosphate. N-(5'-Phospho-D-1'-ribulosylformimino)-5-amino-1-(5''-phospho-D-ribosyl)-4-imidazolecarboxamide + L-Glutamine <=> D-erythro-1-(Imidazol-4-yl)glycerol 3-phosphate + 1-(5'-Phosphoribosyl)-5-amino-4-imidazolecarboxamide + L-Glutamate (R04558, EC 4.3.2.10). Catalysed by imidazole glycerol-phosphate synthase subunit HisF: hisF (BM28_A2072); imidazole glycerol-phosphate synthase subunit HisH: hisH (BM28_A2070).
(6) D-erythro-1-(Imidazol-4-yl)glycerol 3-phosphate => 3-(Imidazol-4-yl)-2-oxopropyl phosphate. D-erythro-1-(Imidazol-4-yl)glycerol 3-phosphate <=> 3-(Imidazol-4-yl)-2-oxopropyl phosphate + H2O (R03457, EC 4.2.1.19). Catalysed by imidazoleglycerol-phosphate dehydratase: hisB (BM28_A2068).
(7) 3-(Imidazol-4-yl)-2-oxopropyl phosphate <=> L-Histidinol phosphate. L-Histidinol phosphate + 2-Oxoglutarate <=> 3-(Imidazol-4-yl)-2-oxopropyl phosphate + L-Glutamate (R03243, EC 2.6.1.9). Catalysed by histidinol-phosphate aminotransferase: hisC (BM28_A1975).
(8) L-Histidinol phosphate => L-Histidinol. Reaction R03013.
(9) L-Histidinol => L-Histidinal. L-Histidinol + NAD+ <=> L-Histidinal + NADH + H+ (R03012, EC 1.1.1.23). Catalysed by histidinol dehydrogenase: hisD (BM28_A0287).
(10) L-Histidinal => L-Histidine. L-Histidinal + H2O + NAD+ <=> L-Histidine + NADH + H+ (R01163, EC 1.1.1.23). Catalysed by histidinol dehydrogenase: hisD.

[Histidine degradation, histidine => N-formiminoglutamate => glutamate (module M00045, partly present)]
(1) L-Histidine => Urocanate. Reaction R01168.
(2) Urocanate => 4-Imidazolone-5-propanoate. 4-Imidazolone-5-propanoate <=> Urocanate + H2O (R02914, EC 4.2.1.49). Catalysed by urocanate hydratase: hutU (BM28_B0901).
(3) 4-Imidazolone-5-propanoate => N-Formimino-L-glutamate. 4-Imidazolone-5-propanoate + H2O <=> N-Formimino-L-glutamate (R02288, EC 3.5.2.7). Catalysed by imidazolonepropionase: hutI (BM28_B0897).
(4) N-Formimino-L-glutamate => N-Formyl-L-glutamate. N-Formimino-L-glutamate + H2O <=> N-Formyl-L-glutamate + Ammonia (R02286, EC 3.5.3.13). Catalysed by formimidoylglutamate deiminase: hutF (BM28_B0895).
(5) N-Formyl-L-glutamate => L-Glutamate. N-Formyl-L-glutamate + H2O <=> Formate + L-Glutamate (R00525, EC 3.5.1.68). Catalysed by N-formylglutamate deformylase: hutG (BM28_B0900).

[Further reactions]
- Imidazole-4-acetaldehyde => Imidazole-4-acetate. Imidazole-4-acetaldehyde + NAD+ + H2O <=> Imidazole-4-acetate + NADH + H+ (R04065, EC 1.2.1.3). Catalysed by aldehyde dehydrogenase (NAD+): BM28_B0642, BM28_B0992, BM28_B1034.

[Modules complete in this genome]
- Histidine biosynthesis, PRPP => histidine (M00026)
